One subsystem of Path2Models BMID000000141262, a genome-scale metabolic model of Zymomonas mobilis subsp. mobilis (strain ATCC 31821 / ZM4 / CP4): 19 reactions and 13 genes.
The model assigns no subsystems; reactions are grouped by the KEGG pathway of their KEGG reaction, so a group may be only a fragment of its pathway. Arrows are two-way because the pipeline did not curate directions.

1. S-adenosyl-L-methionine:3-(all-trans-octaprenyl)benzene-1,2-diol 2-O-methyltransferase, EC 2.1.1.222, 2.1.1.64
   H(+) + 2-methoxy-6-(all-trans-octaprenyl)phenol + S-adenosyl-L-homocysteine <=> S-adenosyl-L-methionine + 3-(all-trans-octaprenyl)benzene-1,2-diol  (intracellular)
   Genes: ZMO1654
   KEGG R04988

2. R04987, EC 1.14.13.-
   3-(all-trans-octaprenyl)benzene-1,2-diol + H2O + NADP(+) <=> H(+) + 2-octaprenylphenol + dioxygen + NADPH  (intracellular)
   Genes: ZMO1189
   KEGG R04987

3. 2-polyprenylphenol,NADPH:oxygen oxidoreductase (6-hydroxylating)
   H2O + NADP(+) + 2-Polyprenyl-6-hydroxyphenol <=> H(+) + dioxygen + 2-Polyprenylphenol + NADPH  (intracellular)
   Genes: ZMO1189
   KEGG R08768

4. R08775, EC 1.14.13.-
   H2O + NADP(+) + 2-Polyprenyl-3-methyl-5-hydroxy-6-methoxy-1,4-benzoquinone <=> H(+) + dioxygen + NADPH + 2-Polyprenyl-3-methyl-6-methoxy-1,4-benzoquinone  (intracellular)
   Genes: ZMO1669
   KEGG R08775

5. R08774, EC 2.1.1.201
   S-adenosyl-L-homocysteine + 2-Polyprenyl-3-methyl-6-methoxy-1,4-benzoquinone <=> S-adenosyl-L-methionine + 2-Polyprenyl-6-methoxy-1,4-benzoquinone  (intracellular)
   Genes: ZMO1188
   KEGG R08774

6. R08773, EC 1.14.13.-
   H2O + 2-Polyprenyl-6-methoxy-1,4-benzoquinone <=> dioxygen + 2-Polyprenyl-6-methoxyphenol  (intracellular)
   Genes: ZMO1703
   KEGG R08773

7. S-adenosyl-L-methionine:3-polyprenylcatechol 1-O-methyltransferase, EC 2.1.1.222
   H(+) + S-adenosyl-L-homocysteine + 2-Polyprenyl-6-methoxyphenol <=> S-adenosyl-L-methionine + 2-Polyprenyl-6-hydroxyphenol  (intracellular)
   Genes: ZMO1654
   KEGG R08769

8. R08781, EC 2.1.1.114, 2.1.1.64
   S-adenosyl-L-homocysteine + Ubiquinone <=> S-adenosyl-L-methionine + 2-Polyprenyl-3-methyl-5-hydroxy-6-methoxy-1,4-benzoquinone  (intracellular)
   Genes: ZMO1654
   KEGG R08781

9. R05614, EC 2.1.1.64
   H(+) + S-adenosyl-L-homocysteine + Ubiquinone-8 <=> S-adenosyl-L-methionine + 5-hydroxy-6-methoxy-3-methyl-2-octaprenyl-1,4-benzoquinone  (intracellular)
   Genes: ZMO1654
   KEGG R05614

10. R06859, EC 2.1.1.163
   H(+) + Phylloquinone + S-adenosyl-L-homocysteine <=> S-adenosyl-L-methionine + demethylphylloquinone  (intracellular)
   Genes: ZMO1188
   KEGG R06859

11. S-adenosyl-L-methione:demethylmenaquinone methyltransferase, EC 2.1.1.163
   H(+) + S-adenosyl-L-homocysteine + Menaquinone <=> S-adenosyl-L-methionine + 2-Demethylmenaquinone  (intracellular)
   Genes: ZMO1188
   KEGG R04993

12. methyltransferase, EC 2.1.1.163, 2.1.1.201
   H(+) + S-adenosyl-L-homocysteine + 2-Octaprenyl-3-methyl-6-methoxy-1,4-benzoquinone <=> S-adenosyl-L-methionine + 6-methoxy-2-octaprenyl-1,4-benzoquinone  (intracellular)
   Genes: ZMO1188
   KEGG R04990

13. R04989, EC 1.14.13.-
   2-methoxy-6-(all-trans-octaprenyl)phenol + dioxygen + NADPH <=> 6-methoxy-2-octaprenyl-1,4-benzoquinone + H2O + NADP(+)  (intracellular)
   Genes: ZMO1703
   KEGG R04989

14. R04984, EC 1.14.13.-
   H(+) + H2O + NADP(+) + 2-Hexaprenyl-3-methyl-5-hydroxy-6-methoxy-1,4-benzoquinone <=> H(+) + dioxygen + NADPH + 2-Hexaprenyl-3-methyl-6-methoxy-1,4-benzoquinone  (intracellular)
   Genes: ZMO1669
   KEGG R04984

15. NADH:menaquinone oxidoreductase, EC 1.6.5.2
   H(+) + NADH(2-) + Menaquinone <=> NAD(+) + Menaquinol  (intracellular)
   Genes: ZMO1949
   KEGG R02964

16. NADH:phylloquinone oxidoreductase, EC 1.6.5.2
   H(+) + NADH(2-) + Phylloquinone <=> phyllohydroquinone + NAD(+)  (intracellular)
   Genes: ZMO1949
   KEGG R03816

17. L-tyrosine:2-oxoglutarate aminotransferase, EC 2.6.1.1, 2.6.1.5, 2.6.1.57, 2.6.1.9
   2-oxoglutarate + L-tyrosine zwitterion <=> 3-(4-hydroxyphenyl)pyruvate + L-glutamate  (intracellular)
   Genes: ZMO0342 or ZMO0002 or ZMO0421 or ZMO0560 or ZMO0562 or ZMO0937
   KEGG R00734

18. Polyisopentenylpyrolinate:4-hydroxybenzoate nonaprenyltransferase, EC 2.5.1.-, 2.5.1.39
   H(+) + diphosphate(3-) + 4-Hydroxy-3-polyprenylbenzoate <=> 4-hydroxybenzoate + all-trans-Polyprenyl diphosphate  (intracellular)
   Genes: ZMO1419
   KEGG R05000

19. all-trans-octaprenyl-diphosphate:4-hydroxybenzoate 3-octaprenyltransferase, EC 2.5.1.-, 2.5.1.39
   4-hydroxybenzoate + all-trans-Octaprenyl diphosphate <=> diphosphate(3-) + 4-hydroxy-3-octaprenylbenzoate  (intracellular)
   Genes: ZMO1419
   KEGG R05615

Subsystem: Ubiquinone and other terpenoid-quinone biosynthesis